Pathway: Metabolic pathways - Xanthomonas citri subsp. citri UI6 (part 8 of 8)
KEGG pathway xcj01100
Organism: Xanthomonas citri subsp. citri UI6 (Prokaryotes > Bacteria > other Gammaproteobacteria > Xanthomonas)
Projected from a reference pathway through KEGG orthologs, so not all of it need apply to this organism.

Further reactions
L-Fucose <=> L-Fucono-1,5-lactone. L-Fucose + NAD+ <=> L-Fucono-1,5-lactone + NADH + H+ (R08926, EC 1.1.1.122). Catalysed by D-threo-aldose 1-dehydrogenase: J158_00273, J158_04319.
L-Fucono-1,5-lactone <=> L-Fuconate. L-Fucono-1,5-lactone + H2O <=> L-Fuconate (R10689, EC 3.1.1.120). Catalysed by L-fucono-1,5-lactonase: J158_04320.
Nitroalkane <=> Nitrite. Ethylnitronate + Oxygen + Reduced FMN <=> Acetaldehyde + Nitrite + FMN + H2O (R00025, EC 1.13.12.16). Catalysed by nitronate monooxygenase: J158_01428.
Peptide <=> L-Proline. Peptide + H2O <=> L-Proline + Peptide (R00135, EC 3.4.11.5). Catalysed by proline iminopeptidase: J158_01032.
4-Carboxy-4-hydroxy-2-oxoadipate <=> Oxaloacetate. 4-Carboxy-4-hydroxy-2-oxoadipate <=> Oxaloacetate + Pyruvate (R00350, EC 4.1.3.17). Catalysed by 4-hydroxy-4-methyl-2-oxoglutarate aldolase: J158_04286.
4-Hydroxy-2-oxoglutarate <=> Glyoxylate. 4-Hydroxy-2-oxoglutarate <=> Pyruvate + Glyoxylate (R00470, EC 4.1.3.42). Catalysed by 2-dehydro-3-deoxyphosphogluconate aldolase / (4S)-4-hydroxy-2-oxoglutarate aldolase: J158_02215.
L-Asparagine <=> L-Aspartate. L-Asparagine + H2O <=> L-Aspartate + Ammonia (R00485, EC 3.5.1.1). Catalysed by L-asparaginase: J158_01055; L-asparaginase / beta-aspartyl-peptidase: J158_00364.
L-Asparagine <=> L-Aspartate. ATP + L-Aspartate + L-Glutamine + H2O <=> AMP + Diphosphate + L-Asparagine + L-Glutamate (R00578, EC 6.3.5.4). Catalysed by asparagine synthase (glutamine-hydrolysing): J158_00161, J158_00169, J158_01576, J158_01618.
ITP <=> IMP. ITP + H2O <=> IMP + Diphosphate (R00720, EC 3.6.1.66). Catalysed by XTP/dITP diphosphohydrolase: J158_03562; nucleoside triphosphate diphosphatase: J158_03230.
ITP <=> IDP. ATP + IDP <=> ADP + ITP (R00722, EC 2.7.4.6). Catalysed by nucleoside-diphosphate kinase: J158_02163.
Ethanol <=> Acetaldehyde. Ethanol + NADP+ <=> Acetaldehyde + NADPH + H+ (R00746, EC 1.1.1.2). Catalysed by alcohol dehydrogenase (NADP+): J158_00142.
Ethanol <=> Acetaldehyde. Ethanol + NAD+ <=> Acetaldehyde + NADH + H+ (R00754, EC 1.1.1.1). Catalysed by alcohol dehydrogenase: J158_02995; S-(hydroxymethyl)glutathione dehydrogenase / alcohol dehydrogenase: J158_00770, J158_00854.
D-Ribose <=> D-Ribose 5-phosphate. ATP + D-Ribose <=> ADP + D-Ribose 5-phosphate (R01051, EC 2.7.1.15). Catalysed by ribokinase: J158_00942, J158_03245.
ADP-ribose <=> D-Ribose 5-phosphate. ADP-ribose + H2O <=> AMP + D-Ribose 5-phosphate (R01054, EC 3.6.1.13, 3.6.1.-). Catalysed by ADP-ribose diphosphatase: J158_01034; ADP compounds hydrolase: J158_03232.
2-Oxosuccinamate <=> Oxaloacetate. 2-Oxosuccinamate + H2O <=> Oxaloacetate + Ammonia (R00348, EC 3.5.1.3). Catalysed by omega-amidase: J158_02484.
5-Methylcytosine <=> Thymine. 5-Methylcytosine + H2O <=> Thymine + Ammonia (R01411, EC 3.5.4.1). Catalysed by cytosine/creatinine deaminase: J158_00757.
1,4-beta-D-Xylan <=> D-Xylose. D-Xylose + 1,4-beta-D-Xylan <=> 1,4-beta-D-Xylan + H2O (R01433, EC 3.2.1.37). Catalysed by xylan 1,4-beta-xylosidase: J158_01414, J158_04187, J158_04318, J158_04366.
D-Xylose <=> D-Xylulose (R01432, EC 5.3.1.5). Catalysed by xylose isomerase: J158_01919, J158_04361.
Cob(I)alamin <=> Cobamide coenzyme. ATP + Cob(I)alamin <=> Triphosphate + Cobamide coenzyme (R01492, EC 2.5.1.17). Catalysed by cob(I)alamin adenosyltransferase: J158_00994; cob(I)alamin adenosyltransferase: J158_03353.
Deoxycytidine <=> dCMP. dCMP + H2O <=> Deoxycytidine + Orthophosphate (R01664, EC 3.1.3.5). Catalysed by 5'-nucleotidase: J158_01744; 5'/3'-nucleotidase: J158_01867.
Pyridoxal <=> Pyridoxamine. Pyridoxamine + H2O + Oxygen <=> Pyridoxal + Ammonia + Hydrogen peroxide (R01710, EC 1.4.3.5). Catalysed by pyridoxamine 5'-phosphate oxidase: J158_03174.
Pyridoxal <=> Pyridoxine. Pyridoxine + Oxygen <=> Pyridoxal + Hydrogen peroxide (R01711, EC 1.4.3.5). Catalysed by pyridoxamine 5'-phosphate oxidase: J158_03174.
(R)-S-Lactoylglutathione <=> (R)-Lactate. (R)-S-Lactoylglutathione + H2O <=> Glutathione + (R)-Lactate (R01736, EC 3.1.2.6). Catalysed by hydroxyacylglutathione hydrolase: J158_01218.
2-Keto-D-gluconic acid <=> D-Gluconic acid. D-Gluconic acid + NADP+ <=> 2-Keto-D-gluconic acid + NADPH + H+ (R01739, EC 1.1.1.215). Catalysed by glyoxylate/hydroxypyruvate/2-ketogluconate reductase: J158_02893.
O-Acetyl-L-homoserine <=> L-Homoserine. Acetyl-CoA + L-Homoserine <=> CoA + O-Acetyl-L-homoserine (R01776, EC 2.3.1.31). Catalysed by homoserine O-acetyltransferase/O-succinyltransferase: J158_02495, J158_03205.
O-Acetyl-L-homoserine <=> L-Homocysteine. O-Acetyl-L-homoserine + Thiosulfate + Thioredoxin + H+ <=> L-Homocysteine + Sulfite + Thioredoxin disulfide + Acetate (R02026). Catalysed by cystathionine gamma-synthase: J158_03204.
Imidazole-4-acetaldehyde <=> Imidazole-4-acetate. Imidazole-4-acetaldehyde + NAD+ + H2O <=> Imidazole-4-acetate + NADH + H+ (R04065, EC 1.2.1.3). Catalysed by aldehyde dehydrogenase (NAD+): J158_01006, J158_04373.
N-Methylhistamine <=> Methylimidazole acetaldehyde. N-Methylhistamine + H2O + Oxygen <=> Methylimidazole acetaldehyde + Ammonia + Hydrogen peroxide (R04674, EC 1.4.3.4). Catalysed by monoamine oxidase: J158_03588.
Arachidonate <=> Phosphatidylcholine. Phosphatidylcholine + H2O <=> 1-Acyl-sn-glycero-3-phosphocholine + Arachidonate (R01317, EC 3.1.1.4). Catalysed by phospholipase A1/A2: J158_01606.
Nicotinamide-beta-riboside <=> Nicotinamide D-ribonucleotide. Nicotinamide D-ribonucleotide + H2O <=> Nicotinamide-beta-riboside + Orthophosphate (R02323, EC 3.1.3.5). Catalysed by 5'-nucleotidase: J158_01744; 5'/3'-nucleotidase: J158_01867.
Nicotinamide D-ribonucleotide <=> NAD+. NAD+ + H2O <=> AMP + Nicotinamide D-ribonucleotide (R00103, EC 3.6.1.22, 3.6.1.9). Catalysed by NAD+ diphosphatase: J158_00621; nucleoside triphosphate diphosphatase: J158_03230.
Nicotinamide D-ribonucleotide <=> NAD+. ATP + Nicotinamide D-ribonucleotide <=> Diphosphate + NAD+ (R00137, EC 2.7.7.1, 2.7.7.18). Catalysed by nicotinate-nucleotide adenylyltransferase: J158_02947; bifunctional NMN adenylyltransferase/nudix hydrolase: J158_00791.
Nicotinamide D-ribonucleotide <=> Nicotinamide. Nicotinamide D-ribonucleotide + Diphosphate <=> Nicotinamide + 5-Phospho-alpha-D-ribose 1-diphosphate (R01271, EC 2.4.2.12). Catalysed by nicotinamide phosphoribosyltransferase: J158_00792.
Nicotinamide D-ribonucleotide <=> Nicotinate D-ribonucleotide. Nicotinamide D-ribonucleotide + H2O <=> Nicotinate D-ribonucleotide + Ammonia (R02322, EC 3.5.1.42). Catalysed by nicotinamide-nucleotide amidase: J158_01880.
2,4-Diketo-3-deoxy-L-fuconate <=> (S)-Lactate. 2,4-Diketo-3-deoxy-L-fuconate + H2O <=> (S)-Lactate + Pyruvate (R10691, EC 3.7.1.26). Catalysed by 2,4-didehydro-3-deoxy-L-rhamnonate hydrolase: J158_04322.
Deoxyuridine <=> dUMP. ATP + Deoxyuridine <=> ADP + dUMP (R02099, EC 2.7.1.21). Catalysed by thymidine kinase: J158_04414.
Deoxyuridine <=> dUMP. dUMP + H2O <=> Deoxyuridine + Orthophosphate (R02102, EC 3.1.3.5). Catalysed by 5'-nucleotidase: J158_01744; 5'/3'-nucleotidase: J158_01867.
(R)-S-Lactoylglutathione <=> Methylglyoxal. (R)-S-Lactoylglutathione <=> Glutathione + Methylglyoxal (R02530, EC 4.4.1.5). Catalysed by lactoylglutathione lyase: J158_03793.
beta-D-Fructose 6-phosphate <=> alpha-D-Glucose 6-phosphate. alpha-D-Glucose 6-phosphate <=> beta-D-Fructose 6-phosphate (R02740, EC 5.3.1.9). Catalysed by glucose-6-phosphate isomerase: J158_01933.
2-Deoxy-D-ribose 5-phosphate <=> Deoxyribose. 2-Deoxy-D-ribose 5-phosphate + ADP <=> Deoxyribose + ATP (R02750, EC 2.7.1.15). Catalysed by ribokinase: J158_00942, J158_03245.
3-Oxoacyl-[acyl-carrier protein] <=> (3R)-3-Hydroxyacyl-[acyl-carrier protein]. (3R)-3-Hydroxyacyl-[acyl-carrier protein] + NADP+ <=> 3-Oxoacyl-[acyl-carrier protein] + NADPH + H+ (R02767, EC 1.1.1.100). Catalysed by 3-oxoacyl-[acyl-carrier protein] reductase: J158_00196, J158_00503, J158_01258, J158_04222.
(3R)-3-Hydroxyacyl-[acyl-carrier protein] <=> trans-2,3-Dehydroacyl-[acyl-carrier protein]. (3R)-3-Hydroxyacyl-[acyl-carrier protein] <=> trans-2,3-Dehydroacyl-[acyl-carrier protein] + H2O (R10208, EC 4.2.1.59). Catalysed by 3-hydroxyacyl-[acyl-carrier protein] dehydratase / trans-2-decenoyl-[acyl-carrier protein] isomerase: J158_03785; 3-hydroxyacyl-[acyl-carrier-protein] dehydratase: J158_01552.
UDP-N-acetylmuramoyl-L-alanyl-gamma-D-glutamyl-L-lysine <=> UDPMurNAc(oyl-L-Ala-D-gamma-Glu-L-Lys-D-Ala-D-Ala). ATP + UDP-N-acetylmuramoyl-L-alanyl-gamma-D-glutamyl-L-lysine + D-Alanyl-D-alanine <=> ADP + Orthophosphate + UDPMurNAc(oyl-L-Ala-D-gamma-Glu-L-Lys-D-Ala-D-Ala) (R04573, EC 6.3.2.10). Catalysed by UDP-N-acetylmuramoyl-tripeptide--D-alanyl-D-alanine ligase: J158_00898.
UDPMurNAc(oyl-L-Ala-D-gamma-Glu-L-Lys-D-Ala-D-Ala) <=> MurAc(oyl-L-Ala-D-gamma-Glu-L-Lys-D-Ala-D-Ala)-diphospho-undecaprenol. UDPMurNAc(oyl-L-Ala-D-gamma-Glu-L-Lys-D-Ala-D-Ala) + di-trans,poly-cis-Undecaprenyl phosphate <=> UMP + MurAc(oyl-L-Ala-D-gamma-Glu-L-Lys-D-Ala-D-Ala)-diphospho-undecaprenol (R05629, EC 2.7.8.13). Catalysed by phospho-N-acetylmuramoyl-pentapeptide-transferase: J158_00899.
MurAc(oyl-L-Ala-D-gamma-Glu-L-Lys-D-Ala-D-Ala)-diphospho-undecaprenol <=> Undecaprenyl-diphospho-N-acetylmuramoyl-(N-acetylglucosamine)-L-alanyl-gamma-D-glutamyl-L-lysyl-D-alanyl-D-alanine. MurAc(oyl-L-Ala-D-gamma-Glu-L-Lys-D-Ala-D-Ala)-diphospho-undecaprenol + UDP-N-acetyl-alpha-D-glucosamine <=> Undecaprenyl-diphospho-N-acetylmuramoyl-(N-acetylglucosamine)-L-alanyl-gamma-D-glutamyl-L-lysyl-D-alanyl-D-alanine + UDP (R05662, EC 2.4.1.227). Catalysed by UDP-N-acetylglucosamine--N-acetylmuramyl-(pentapeptide) pyrophosphoryl-undecaprenol N-acetylglucosamine transferase: J158_00901.
XTP <=> Xanthosine 5'-phosphate. XTP + H2O <=> Xanthosine 5'-phosphate + Diphosphate (R02720, EC 3.6.1.66). Catalysed by XTP/dITP diphosphohydrolase: J158_03562.
5-Hydroxyindoleacetaldehyde <=> Serotonin. Serotonin + H2O + Oxygen <=> 5-Hydroxyindoleacetaldehyde + Ammonia + Hydrogen peroxide (R02908, EC 1.4.3.4). Catalysed by monoamine oxidase: J158_03588.
Pantetheine <=> Pantetheine 4'-phosphate. ATP + Pantetheine <=> ADP + Pantetheine 4'-phosphate (R02971, EC 2.7.1.33). Catalysed by type III pantothenate kinase: J158_04149.
UDP-N-acetylmuramoyl-L-alanine <=> UDP-N-acetylmuramate. ATP + UDP-N-acetylmuramate + L-Alanine <=> ADP + Orthophosphate + UDP-N-acetylmuramoyl-L-alanine (R03193, EC 6.3.2.8). Catalysed by UDP-N-acetylmuramate--alanine ligase: J158_00902.
O-Acetyl-L-homoserine <=> L-Cystathionine. O-Acetyl-L-homoserine + L-Cysteine <=> L-Cystathionine + Acetate (R03217, EC 2.5.1.48). Catalysed by cystathionine gamma-synthase: J158_03204.
4-Trimethylammoniobutanal <=> 4-Trimethylammoniobutanoate. 4-Trimethylammoniobutanal + NAD+ + H2O <=> 4-Trimethylammoniobutanoate + NADH + H+ (R03283, EC 1.2.1.3). Catalysed by aldehyde dehydrogenase (NAD+): J158_01006, J158_04373.
2-Carboxy-2,5-dihydro-5-oxofuran-2-acetate <=> 3-Carboxy-cis,cis-muconate (R03307, EC 5.5.1.2). Catalysed by 3-carboxy-cis,cis-muconate cycloisomerase: J158_00488.
3-Carboxy-cis,cis-muconate <=> 3,4-Dihydroxybenzoate. 3,4-Dihydroxybenzoate + Oxygen <=> 3-Carboxy-cis,cis-muconate (R01631, EC 1.13.11.3). Catalysed by protocatechuate 3,4-dioxygenase, alpha subunit: J158_00487; protocatechuate 3,4-dioxygenase, beta subunit: J158_00486.
2-Carboxy-2,5-dihydro-5-oxofuran-2-acetate <=> 2-Oxo-2,3-dihydrofuran-5-acetate. 2-Carboxy-2,5-dihydro-5-oxofuran-2-acetate <=> 2-Oxo-2,3-dihydrofuran-5-acetate + CO2 (R03470, EC 4.1.1.44). Catalysed by 4-carboxymuconolactone decarboxylase: J158_00490.
3'-AMP <=> Adenosine. 3'-AMP + H2O <=> Adenosine + Orthophosphate (R01562, EC 3.1.3.6). Catalysed by 5'/3'-nucleotidase: J158_01867.
3'-UMP <=> Uridine. 3'-UMP + H2O <=> Uridine + Orthophosphate (R01877, EC 3.1.3.6). Catalysed by 5'/3'-nucleotidase: J158_01867.
Carbamate <=> Carbamoyl phosphate. ATP + Carbamate <=> ADP + Carbamoyl phosphate (R01395, EC 6.3.5.5). Catalysed by carbamoyl-phosphate synthase large subunit: J158_02007; carbamoyl-phosphate synthase small subunit: J158_02005.
D-Allose 6-phosphate <=> D-Allulose 6-phosphate (R09030, EC 5.3.1.6). Catalysed by ribose 5-phosphate isomerase B: J158_00284.
L-Selenocysteine <=> L-Alanine + Hydrogen selenide. L-Selenocysteine + Reduced acceptor <=> Hydrogen selenide + L-Alanine + Acceptor (R03599, EC 4.4.1.16). Catalysed by cysteine desulfurase / selenocysteine lyase: J158_03102.
Linoleate <=> Phosphatidylcholine. Phosphatidylcholine + H2O <=> 1-Acyl-sn-glycero-3-phosphocholine + Linoleate (R07064, EC 3.1.1.4). Catalysed by phospholipase A1/A2: J158_01606.
Glutaminyl-tRNA <=> L-Glutamine. ATP + L-Glutamine + tRNA(Gln) <=> AMP + Diphosphate + Glutaminyl-tRNA (R03652, EC 6.1.1.18). Catalysed by glutaminyl-tRNA synthetase: J158_01017.
2-Dehydro-3-deoxy-L-fuconate <=> L-Fuconate. L-Fuconate <=> 2-Dehydro-3-deoxy-L-fuconate + H2O (R03688, EC 4.2.1.68). Catalysed by L-fuconate dehydratase: J158_04323.
Aminoacetone <=> Methylglyoxal. Aminoacetone + H2O + Oxygen <=> Methylglyoxal + Ammonia + Hydrogen peroxide (R02529, EC 1.4.3.4). Catalysed by monoamine oxidase: J158_03588.
Phylloquinone <=> Phylloquinol. Phylloquinone + NADH + H+ <=> Phylloquinol + NAD+ (R03816, EC 1.6.5.2). Catalysed by NAD(P)H dehydrogenase (quinone): J158_00201, J158_02384; NAD(P)H dehydrogenase (quinone): J158_01059, J158_03869; NAD(P)H dehydrogenase (quinone): J158_00455.
Glutaminyl-tRNA <=> L-Glutamyl-tRNA(Gln). Glutaminyl-tRNA + L-Glutamate + Orthophosphate + ADP <=> L-Glutamyl-tRNA(Gln) + L-Glutamine + ATP + H2O (R03905, EC 6.3.5.7). Catalysed by aspartyl-tRNA(Asn)/glutamyl-tRNA(Gln) amidotransferase subunit A: J158_00422.
3'-CMP <=> Cytidine. 3'-CMP + H2O <=> Cytidine + Orthophosphate (R02370, EC 3.1.3.6). Catalysed by 5'/3'-nucleotidase: J158_01867.
2-Hydroxyglutarate <=> 2-Hydroxyglutaryl-CoA. Acetyl-CoA + 2-Hydroxyglutarate <=> Acetate + 2-Hydroxyglutaryl-CoA (R04000, EC 2.8.3.12). Catalysed by glutaconate CoA-transferase, subunit A: J158_00483; glutaconate CoA-transferase, subunit B: J158_00484.
3-Hydroxyisovaleryl-CoA <=> 3-Methylcrotonyl-CoA. 3-Hydroxyisovaleryl-CoA <=> 3-Methylcrotonyl-CoA + H2O (R04137, EC 4.2.1.17). Catalysed by 3-hydroxyacyl-CoA dehydrogenase / enoyl-CoA hydratase / 3-hydroxybutyryl-CoA epimerase: J158_01458.
Globoside <=> alpha-D-Galactosyl-(1->4)-beta-D-galactosyl-(1->4)-beta-D-glucosyl-(1<->1)-ceramide. alpha-D-Galactosyl-(1->4)-beta-D-galactosyl-(1->4)-beta-D-glucosyl-(1<->1)-ceramide + N-Acetyl-D-galactosamine <=> Globoside + H2O (R04184, EC 3.2.1.52). Catalysed by hexosaminidase: J158_03239.
(2S,3S)-3-Hydroxy-2-methylbutanoyl-CoA <=> 2-Methylacetoacetyl-CoA. (2S,3S)-3-Hydroxy-2-methylbutanoyl-CoA + NAD+ <=> 2-Methylacetoacetyl-CoA + NADH + H+ (R04203, EC 1.1.1.35). Catalysed by 3-hydroxyacyl-CoA dehydrogenase / enoyl-CoA hydratase / 3-hydroxybutyryl-CoA epimerase: J158_01458.
(2S,3S)-3-Hydroxy-2-methylbutanoyl-CoA <=> 2-Methylbut-2-enoyl-CoA. (2S,3S)-3-Hydroxy-2-methylbutanoyl-CoA <=> 2-Methylbut-2-enoyl-CoA + H2O (R04204, EC 4.2.1.17). Catalysed by 3-hydroxyacyl-CoA dehydrogenase / enoyl-CoA hydratase / 3-hydroxybutyryl-CoA epimerase: J158_01458.
(1E)-4-Oxobut-1-ene-1,2,4-tricarboxylate <=> (1E,3E)-4-Hydroxybuta-1,3-diene-1,2,4-tricarboxylate (R07839, EC 5.3.2.8). Catalysed by 4-oxalomesaconate tautomerase: J158_04287.
O-1-Alk-1-enyl-2-acyl-sn-glycero-3-phosphoethanolamine <=> 1-Alkenyl-2-acylglycerol. O-1-Alk-1-enyl-2-acyl-sn-glycero-3-phosphoethanolamine + H2O <=> 1-Alkenyl-2-acylglycerol + Ethanolamine phosphate (R07381, EC 3.1.4.3). Catalysed by phospholipase C: J158_01147, J158_03321.
4-Carboxy-4-hydroxy-2-oxoadipate <=> (1E)-4-Oxobut-1-ene-1,2,4-tricarboxylate. 4-Carboxy-4-hydroxy-2-oxoadipate <=> (1E)-4-Oxobut-1-ene-1,2,4-tricarboxylate + H2O (R04478, EC 4.2.1.83). Catalysed by 4-oxalmesaconate hydratase: J158_04288.
N-Acetyl-D-galactosaminyl-(N-acetylneuraminyl)-D-galactosyl-D-glucosylceramide <=> GM3. N-Acetyl-D-galactosaminyl-(N-acetylneuraminyl)-D-galactosyl-D-glucosylceramide + H2O <=> GM3 + N-Acetyl-D-galactosamine (R04586, EC 3.2.1.52). Catalysed by hexosaminidase: J158_03239.
Phenylpropanoate <=> cis-3-(Carboxy-ethyl)-3,5-cyclo-hexadiene-1,2-diol. Phenylpropanoate + Oxygen + NADH + H+ <=> cis-3-(Carboxy-ethyl)-3,5-cyclo-hexadiene-1,2-diol + NAD+ (R06782, EC 1.14.12.19). Catalysed by 3-phenylpropionate/trans-cinnamate dioxygenase ferredoxin component: J158_03104.
5-Hydroxyindoleacetaldehyde <=> 5-Hydroxyindoleacetate. 5-Hydroxyindoleacetaldehyde + NAD+ + H2O <=> 5-Hydroxyindoleacetate + H+ + NADH (R04903, EC 1.2.1.3). Catalysed by aldehyde dehydrogenase (NAD+): J158_01006, J158_04373.
5-Hydroxykynurenamine <=> 4,6-Dihydroxyquinoline. 5-Hydroxykynurenamine + H2O + Oxygen <=> 4,6-Dihydroxyquinoline + Ammonia + Hydrogen peroxide + H2O (R04908, EC 1.4.3.4). Catalysed by monoamine oxidase: J158_03588.
Se-Methyl-L-selenocysteine <=> Methaneselenol. Se-Methyl-L-selenocysteine + H2O <=> Pyruvate + Ammonia + Methaneselenol (R09366, EC 4.4.1.1). Catalysed by cystathionine gamma-lyase: J158_03764.
L-Selenocysteine <=> L-Selenocystathionine. O-Phosphorylhomoserine + L-Selenocysteine <=> L-Selenocystathionine + Orthophosphate (R04944, EC 2.5.1.48). Catalysed by cystathionine gamma-synthase: J158_03204.
Selenohomocysteine <=> L-Selenomethionine. Selenohomocysteine + 5-Methyltetrahydropteroyltri-L-glutamate <=> L-Selenomethionine + Tetrahydropteroyltri-L-glutamate (R09365, EC 2.1.1.13, 2.1.1.14). Catalysed by 5-methyltetrahydrofolate--homocysteine methyltransferase: J158_01708, J158_01709; 5-methyltetrahydropteroyltriglutamate--homocysteine methyltransferase: J158_00452.
L-Selenomethionine <=> Methaneselenol. L-Selenomethionine + H2O <=> Methaneselenol + Ammonia + 2-Oxobutanoate (R04770, EC 4.4.1.1). Catalysed by cystathionine gamma-lyase: J158_03764.
L-Selenomethionine <=> Selenomethionyl-tRNA(Met). ATP + L-Selenomethionine + tRNA(Met) <=> AMP + Diphosphate + Selenomethionyl-tRNA(Met) (R04773, EC 6.1.1.10). Catalysed by methionyl-tRNA synthetase: J158_01528.
L-Selenocysteine <=> L-Selenocystathionine. O-Succinyl-L-homoserine + L-Selenocysteine <=> L-Selenocystathionine + Succinate (R04946, EC 2.5.1.48). Catalysed by cystathionine gamma-synthase: J158_03204.
GA2 <=> Lactosylceramide. GA2 + H2O <=> Lactosylceramide + N-Acetyl-D-galactosamine (R03492, EC 3.2.1.52). Catalysed by hexosaminidase: J158_03239.
Guanosine 3'-phosphate <=> Guanosine. Guanosine 3'-phosphate + H2O <=> Guanosine + Orthophosphate (R02148, EC 3.1.3.6). Catalysed by 5'/3'-nucleotidase: J158_01867.
trans-3-Chloroacrylic acid <=> trans-3-Chloroallyl aldehyde. trans-3-Chloroallyl aldehyde + H2O <=> trans-3-Chloroacrylic acid + 2 H+ (R05237, EC 1.2.1.3). Catalysed by aldehyde dehydrogenase (NAD+): J158_01006, J158_04373.
trans-3-Chloroallyl aldehyde <=> trans-3-Chloro-2-propene-1-ol. trans-3-Chloro-2-propene-1-ol + NAD+ <=> trans-3-Chloroallyl aldehyde + NADH + H+ (R05233, EC 1.1.1.1). Catalysed by alcohol dehydrogenase: J158_02995; S-(hydroxymethyl)glutathione dehydrogenase / alcohol dehydrogenase: J158_00770, J158_00854.
cis-3-Chloroacrylic acid <=> cis-3-Chloroallyl aldehyde. cis-3-Chloroallyl aldehyde + H2O <=> cis-3-Chloroacrylic acid + 2 H+ (R05238, EC 1.2.1.3). Catalysed by aldehyde dehydrogenase (NAD+): J158_01006, J158_04373.
cis-3-Chloroallyl aldehyde <=> cis-3-Chloro-2-propene-1-ol. cis-3-Chloro-2-propene-1-ol + NAD+ <=> cis-3-Chloroallyl aldehyde + NADH + H+ (R05234, EC 1.1.1.1). Catalysed by alcohol dehydrogenase: J158_02995; S-(hydroxymethyl)glutathione dehydrogenase / alcohol dehydrogenase: J158_00770, J158_00854.
Chloroacetic acid <=> Chloroacetaldehyde. Chloroacetaldehyde + NAD+ + H2O <=> Chloroacetic acid + NADH + H+ (R05286, EC 1.2.1.3). Catalysed by aldehyde dehydrogenase (NAD+): J158_01006, J158_04373.
L-Allothreonine <=> Glycine. L-Allothreonine <=> Glycine + Acetaldehyde (R06171, EC 4.1.2.48). Catalysed by threonine aldolase: J158_00597.
1-(1-Alkenyl)-sn-glycero-3-phosphoethanolamine <=> O-1-Alk-1-enyl-2-acyl-sn-glycero-3-phosphoethanolamine. O-1-Alk-1-enyl-2-acyl-sn-glycero-3-phosphoethanolamine + H2O <=> 1-(1-Alkenyl)-sn-glycero-3-phosphoethanolamine + Carboxylate (R07379, EC 3.1.1.4). Catalysed by phospholipase A1/A2: J158_01606.
Linamarin <=> Acetone cyanohydrin. Linamarin + H2O <=> Acetone cyanohydrin + beta-D-Glucose (R10040, EC 3.2.1.21). Catalysed by beta-glucosidase: J158_01591, J158_01937, J158_03241, J158_04024, J158_04367.
2-Dehydro-3-deoxy-L-fuconate <=> 2,4-Diketo-3-deoxy-L-fuconate. 2-Dehydro-3-deoxy-L-fuconate + NAD+ <=> 2,4-Diketo-3-deoxy-L-fuconate + NADH + H+ (R10690, EC 1.1.1.434). Catalysed by 2-dehydro-3-deoxy-L-fuconate 4-dehydrogenase: J158_04321.
(S)-2-Aminobutanoate <=> 2-Oxobutanoate. (S)-2-Aminobutanoate + 2-Oxoglutarate <=> 2-Oxobutanoate + L-Glutamate (R10991, EC 2.6.1.42). Catalysed by branched-chain amino acid aminotransferase: J158_01050.
(S)-2-Aminobutanoate <=> gamma-L-Glutamyl-L-2-aminobutyrate. ATP + L-Glutamate + (S)-2-Aminobutanoate <=> ADP + Orthophosphate + gamma-L-Glutamyl-L-2-aminobutyrate (R10993, EC 6.3.2.2). Catalysed by glutamate---cysteine ligase: J158_00848.
gamma-L-Glutamyl-L-2-aminobutyrate <=> Ophthalmate. ATP + gamma-L-Glutamyl-L-2-aminobutyrate + Glycine <=> ADP + Orthophosphate + Ophthalmate (R10994, EC 6.3.2.3). Catalysed by glutathione synthase: J158_03265.
Oxamate <=> Oxalate. Oxamate + H2O <=> Oxalate + Ammonia (R11617, EC 3.5.1.126). Catalysed by oxamate amidohydrolase: J158_00421.
H. pylori KDO2-lipid IVA <=> Stearoyl-KDO2-lipid IVA. Octadecanoyl-[acyl-carrier protein] + H. pylori KDO2-lipid IVA <=> Stearoyl-KDO2-lipid IVA + Acyl-carrier protein (R12193, EC 2.3.1.-). Catalysed by Kdo2-lipid IVA lauroyltransferase/acyltransferase: J158_03628, J158_03944.
UDP-N-acetylmuramoyl-L-alanine <=> UDP-N-acetyl-alpha-D-muramoyl-L-alanyl-L-glutamate. ATP + UDP-N-acetylmuramoyl-L-alanine + L-Glutamate <=> ADP + Orthophosphate + UDP-N-acetyl-alpha-D-muramoyl-L-alanyl-L-glutamate (R12272, EC 6.3.2.53). Catalysed by UDP-N-acetylmuramoyl-L-alanine---L-glutamate ligase: J158_03072.
UDP-N-acetyl-alpha-D-muramoyl-L-alanyl-L-glutamate <=> UDP-N-acetylmuramoyl-L-alanyl-D-glutamate. ATP + UDP-N-acetyl-alpha-D-muramoyl-L-alanyl-L-glutamate + H2O <=> AMP + Diphosphate + UDP-N-acetylmuramoyl-L-alanyl-D-glutamate (R12271, EC 5.1.1.23). Catalysed by UDP-N-acetyl-alpha-D-muramoyl-L-alanyl-L-glutamate epimerase: J158_03073.
Daidzin <=> Daidzein. Daidzin + H2O <=> Daidzein + beta-D-Glucose (R13051, EC 3.2.1.21). Catalysed by beta-glucosidase: J158_01591, J158_01937, J158_03241, J158_04024, J158_04367.
Acyl-[acyl-carrier protein] + Malonyl-[acyl-carrier protein] <=> 3-Oxoacyl-[acyl-carrier protein] + CO2 + Acyl-carrier protein (R02768, EC 2.3.1.179, 2.3.1.41). Catalysed by 3-oxoacyl-[acyl-carrier-protein] synthase I: J158_03786, J158_04217; 3-oxoacyl-[acyl-carrier-protein] synthase II: J158_01260.

Other genes on the map
J158_02623: ubiquinol-cytochrome c reductase, iron-sulfur subunit [K00411; EC 7.1.1.8]
J158_02622: Cytochrome b subunit of the bc complex [K00412]
J158_02621: Cytochrome c1 [K00413]
J158_02501: cyd operon protein YbgT [K00424; EC 7.1.1.7]
J158_00294: Fatty-acid desaturase [K00507; EC 1.14.19.1]
J158_01521: Delta-9 acyl-phospholipid desaturase [K00507; EC 1.14.19.1]
J158_03816: ATP synthase F0 subcomplex A subunit [K02108]
J158_03814: ATP synthase, F0 subunit b [K02109]
J158_03815: ATP synthase, F0 subunit c [K02110]
J158_03812: proton translocating ATP synthase, F1 alpha subunit [K02111; EC 7.1.2.2, 7.2.2.1]
J158_03810: ATP synthase F1 subcomplex beta subunit [K02112; EC 7.1.2.2, 7.2.2.1]
J158_03813: ATP synthase F1 subcomplex delta subunit [K02113]
J158_03809: ATP synthase F1 subcomplex epsilon subunit [K02114]
J158_03811: ATP synthase F1 subcomplex gamma subunit [K02115]
J158_04039: Cytochrome oxidase assembly factor [K02258]
J158_04041: cytochrome c oxidase, subunit I [K02274; EC 7.1.1.9]
J158_04042: cytochrome c oxidase, subunit II [K02275; EC 7.1.1.9]
J158_04038: Heme/copper-type cytochrome/quinol oxidase, subunit 3 [K02276; EC 7.1.1.9]
J158_01399: cytochrome bo3 quinol oxidase subunit 3 [K02299]
J158_01400: cytochrome bo3 quinol oxidase subunit 4 [K02300]
J158_00896: peptidoglycan synthetase FtsI [K03587; EC 3.4.16.4]
J158_03213: monofunctional biosynthetic peptidoglycan transglycosylase [K03814; EC 2.4.99.28]
J158_00482: vanillate demethylase subunit A [K03862; EC 1.14.13.82]
J158_00481: vanillate demethylase subunit B [K03863]
J158_03976: NADH dehydrogenase, FAD-containing subunit [K03885; EC 1.6.5.9]
J158_03271: penicillin-binding protein 1B [K05365; EC 2.4.99.28, 3.4.16.4]
J158_03549: penicillin-binding protein, 1A family [K05366; EC 2.4.99.28, 3.4.16.4]
J158_01279: penicillin-binding protein 1C [K05367; EC 2.4.99.28]
J158_00777: peptidoglycan glycosyltransferase [K05515; EC 3.4.16.4]
J158_00782: penicillin-binding protein 6, Serine peptidase, MEROPS family S11 [K07258; EC 3.4.16.4]
J158_01371: D-Ala-D-Ala carboxypeptidase, Metallo peptidase, MEROPS family M15B [K07260; EC 3.4.17.14]
J158_01826: Cytochrome c2 [K08738]
J158_04090: Fatty acid desaturase [K22769; EC 1.14.19.-]
J158_04091: Flavodoxin reductases (ferredoxin-NADPH reductases) family 1 [K22770]
J158_03341: Siderophore synthetase component [K28704; EC 6.3.2.-]
J158_03342: Diaminopimelate decarboxylase [K28705; EC 4.1.1.-]
J158_01707: N-acyl-D-glucosamine 2-epimerase [K29027; EC 5.3.1.7]
J158_04325: hypothetical protein [K29028; EC 5.1.3.29]
J158_00246: L-lactate dehydrogenase (FMN-dependent) [K29125; EC 1.1.5.15]

Modules complete in this genome
Valine/isoleucine biosynthesis, pyruvate => valine / 2-oxobutanoate => isoleucine (M00019)
Shikimate pathway, phosphoenolpyruvate + erythrose-4P => chorismate (M00022)
Tryptophan biosynthesis, chorismate => tryptophan (M00023)
Phenylalanine biosynthesis, chorismate => phenylpyruvate => phenylalanine (M00024)
Tyrosine biosynthesis, chorismate => HPP => tyrosine (M00025)
Riboflavin biosynthesis, plants and bacteria, GTP => riboflavin/FMN/FAD (M00125)
Tetrahydrofolate biosynthesis, GTP => THF (M00126)
Histidine biosynthesis, PRPP => histidine (M00026)
Ornithine biosynthesis, glutamate => ornithine (M00028)
Methionine degradation (M00035)
De novo purine biosynthesis, PRPP + glutamine => IMP (M00048)
Adenine ribonucleotide biosynthesis, IMP => ADP,ATP (M00049)
Guanine ribonucleotide biosynthesis, IMP => GDP,GTP (M00050)
Pyrimidine ribonucleotide biosynthesis, UMP => UDP/UTP,CDP/CTP (M00052)
Deoxyribonucleotide biosynthesis, ADP/GDP/CDP/UDP => dATP/dGTP/dCTP/dUTP (M00053)
Methionine salvage pathway (M00034)
Leucine degradation, leucine => acetoacetate + acetyl-CoA (M00036)
beta-Oxidation, acyl-CoA synthesis (M00086)
Glucuronate degradation, glucuronate => pyruvate + glyceraldehyde-3P (M00061)
CMP-KDO biosynthesis, ribulose-5P => CMP-KDO (M00063)
Cytochrome bd ubiquinol oxidase (M00153)
Cysteine biosynthesis, homocysteine + serine => cysteine (M00338)
Tyrosine degradation, tyrosine => homogentisate (M00044)
Histidine degradation, histidine => N-formiminoglutamate => glutamate (M00045)
NADH:quinone oxidoreductase, prokaryotes (M00144)
Succinate dehydrogenase, prokaryotes (M00149)
Citrate cycle, first carbon oxidation, oxaloacetate => 2-oxoglutarate (M00010)
Citrate cycle, second carbon oxidation, 2-oxoglutarate => oxaloacetate (M00011)
Glyoxylate cycle (M00012)
Glycolysis, core module involving three-carbon compounds (M00002)
Pentose phosphate pathway (Pentose phosphate cycle) (M00004)
PRPP biosynthesis, ribose-5P => PRPP (M00005)
Pentose phosphate pathway, oxidative phase, glucose-6P => ribulose-5P (M00006)
Glycolysis (Embden-Meyerhof pathway), glucose => pyruvate (M00001)
Glutathione biosynthesis, glutamate => glutathione (M00118)
Pantothenate biosynthesis, valine/L-aspartate => pantothenate (M00119)
Pentose phosphate pathway, non-oxidative phase, fructose-6P => ribose-5P (M00007)
Entner-Doudoroff pathway, glucose-6P => glyceraldehyde-3P + pyruvate (M00008)
Citrate cycle (TCA cycle, Krebs cycle) (M00009)
Proline biosynthesis, glutamate => proline (M00015)
Lysine biosynthesis, succinyl-DAP pathway, aspartate => lysine (M00016)
Threonine biosynthesis, aspartate => homoserine => threonine (M00018)
Coenzyme A biosynthesis, pantothenate => CoA (M00120)
Heme biosynthesis, plants and bacteria, glutamate => heme (M00121)
Cobalamin biosynthesis, cobyrinate a,c-diamide => cobalamin (M00122)
Biotin biosynthesis, pimeloyl-ACP/CoA => biotin (M00123)
Assimilatory sulfate reduction, sulfate => H2S (M00176)
Cytochrome bc1 complex respiratory unit (M00151)
Cytochrome c oxidase, prokaryotes (M00155)
UDP-Glc biosynthesis, Glc => UDP-Glc (M00549)
Galactonate degradation, De Ley-Doudoroff pathway, galactonate => glycerate-3P (M00552)
Betaine biosynthesis, choline => betaine (M00555)
Glycine cleavage system (M00621)
Cytochrome o ubiquinol oxidase (M00417)
Isoleucine biosynthesis, threonine => 2-oxobutanoate => isoleucine (M00570)
F-type ATPase, prokaryotes and chloroplasts (M00157)
Leucine biosynthesis, 2-oxoisovalerate => 2-oxoisocaproate (M00432)
Fatty acid biosynthesis, initiation (M00082)
Fatty acid biosynthesis, elongation (M00083)
CAM (Crassulacean acid metabolism), dark (M00168)
Pyruvate oxidation, pyruvate => acetyl-CoA (M00307)
beta-Oxidation (M00087)
Phosphatidylethanolamine (PE) biosynthesis, PA => PS => PE (M00093)
Siroheme biosynthesis, glutamyl-tRNA => siroheme (M00846)
dTDP-L-Rha biosynthesis, Glc-1P => dTDP-L-Rha (M00793)
Arginine biosynthesis, glutamate => acetylcitrulline => arginine (M00845)
Lipoic acid biosynthesis, plants and bacteria, octanoyl-ACP => dihydrolipoyl-E2/H (M00881)
Molybdenum cofactor biosynthesis, GTP => molybdenum cofactor (M00880)
Pyrimidine deoxyribonucleotide biosynthesis, UDP => dTTP (M00938)
Hydroxyproline degradation, trans-4-hydroxy-L-proline => 2-oxoglutarate (M00948)
Proline degradation, proline => glutamate (M00970)
UDP-GlcNAc biosynthesis, prokaryotes, Fru-6P => UDP-GlcNAc (M00909)
Adenine ribonucleotide degradation, AMP => Urate (M00958)
UDP-MurNAc biosynthesis, Fru-6P => UDP-MurNAc (M00995)
PreQ1 biosynthesis, GTP => 7-Aminomethyl-7-deazaguanine (M00988)
UDP-GlcA/GalA biosynthesis, UDP-Glc => UDP-GlcA => UDP-GalA (M00999)
UDP-MurNAc biosynthesis, anhMurNAc => UDP-MurNAc (M00996)
UDP-Galf biosynthesis, UDP-Glc => UDP-Galf (M01004)
Methylcitrate cycle (M00982)
GDP-Man biosynthesis, Fru-6P => GDP-Man (M01000)
